# Biosynthesis of cofactors - Nocardia mangyaensis (part 1 of 2)
KEGG pathway nsl01240
Organism: Nocardia mangyaensis (Prokaryotes > Bacteria > Actinomycetota > Nocardia)
Derived from the reference map by orthology, which does not show that the pathway is active here.
Class: Pathway map

## Heme biosynthesis, plants and bacteria, glutamate => heme (module M00121, complete in this genome)
(1) L-Glutamate => L-Glutamyl-tRNA(Glu). tRNA(Glu) + L-Glutamate + ATP <=> L-Glutamyl-tRNA(Glu) + Diphosphate + AMP (R05578, EC 6.1.1.17). Catalysed by glutamyl-tRNA synthetase: BOX37_01170, BOX37_21920.
(2) L-Glutamyl-tRNA(Glu) => (S)-4-Amino-5-oxopentanoate. L-Glutamyl-tRNA(Glu) + NADPH + H+ <=> (S)-4-Amino-5-oxopentanoate + tRNA(Glu) + NADP+ (R04109, EC 1.2.1.70). Catalysed by glutamyl-tRNA reductase: BOX37_29580.
(3) (S)-4-Amino-5-oxopentanoate => 5-Aminolevulinate. 5-Aminolevulinate <=> (S)-4-Amino-5-oxopentanoate (R02272, EC 5.4.3.8). Catalysed by glutamate-1-semialdehyde 2,1-aminomutase: BOX37_07365, BOX37_15260, BOX37_29530.
(4) 5-Aminolevulinate => Porphobilinogen. 2 5-Aminolevulinate <=> Porphobilinogen + 2 H2O (R00036, EC 4.2.1.24). Catalysed by porphobilinogen synthase: BOX37_29560.
(5) Porphobilinogen => Hydroxymethylbilane. 4 Porphobilinogen + H2O <=> Hydroxymethylbilane + 4 Ammonia (R00084, EC 2.5.1.61). Catalysed by hydroxymethylbilane synthase: BOX37_29575.
(6) Hydroxymethylbilane => Uroporphyrinogen III. Hydroxymethylbilane <=> Uroporphyrinogen III + H2O (R03165, EC 4.2.1.75). Catalysed by uroporphyrinogen-III synthase: BOX37_24135; uroporphyrinogen III methyltransferase / synthase: BOX37_29570.
(7) Uroporphyrinogen III => Coproporphyrinogen III. Uroporphyrinogen III <=> Coproporphyrinogen III + 4 CO2 (R03197, EC 4.1.1.37). Catalysed by uroporphyrinogen decarboxylase: BOX37_20305.
(8) Coproporphyrinogen III => Protoporphyrinogen IX. Coproporphyrinogen III + 2 S-Adenosyl-L-methionine <=> Protoporphyrinogen IX + 2 CO2 + 2 L-Methionine + 2 5'-Deoxyadenosine (R06895, EC 1.3.98.3). Catalysed by oxygen-independent coproporphyrinogen III oxidase: BOX37_15915.
(9) Protoporphyrinogen IX => Protoporphyrin. Protoporphyrinogen IX + 3 Oxygen <=> Protoporphyrin + 3 Hydrogen peroxide (R03222, EC 1.3.3.4). Catalysed by protoporphyrinogen/coproporphyrinogen III oxidase: BOX37_20300. Alternatively: Protoporphyrinogen IX + 3 Quinone <=> Protoporphyrin + 3 Hydroquinone (R09489, EC 1.3.5.3). Catalysed by menaquinone-dependent protoporphyrinogen oxidase: BOX37_12560.
(10) Protoporphyrin => Heme. Protoporphyrin + Fe2+ <=> Heme + 2 H+ (R00310, EC 4.98.1.1). Catalysed by protoporphyrin/coproporphyrin ferrochelatase: BOX37_18740.

## Cobalamin biosynthesis, cobyrinate a,c-diamide => cobalamin (module M00122, complete in this genome)
(1) Cob(II)yrinate a,c diamide => Adenosyl cobyrinate a,c diamide. 2 ATP + 2 Cob(II)yrinate a,c diamide + [Reduced NADPH---hemoprotein reductase] <=> 2 Triphosphate + 2 Adenosyl cobyrinate a,c diamide + [Oxidized NADPH---hemoprotein reductase] (R12184, EC 2.5.1.17). Catalysed by cob(I)alamin adenosyltransferase: BOX37_05365; cob(I)alamin adenosyltransferase: BOX37_21215.
(2) Adenosyl cobyrinate a,c diamide => Adenosyl cobyrinate hexaamide. Adenosyl cobyrinate a,c diamide + 4 L-Glutamine + 4 ATP + 4 H2O <=> Adenosyl cobyrinate hexaamide + 4 L-Glutamate + 4 Orthophosphate + 4 ADP (R05225, EC 6.3.5.10). Catalysed by adenosylcobyric acid synthase: BOX37_21270.
(3) Adenosyl cobyrinate hexaamide => Adenosyl cobinamide. ATP + Adenosyl cobyrinate hexaamide + (R)-1-Aminopropan-2-ol <=> ADP + Orthophosphate + Adenosyl cobinamide (R07302, EC 6.3.1.10). Catalysed by adenosylcobinamide-phosphate synthase: BOX37_07905.
(4) Adenosyl cobinamide => Adenosyl cobinamide phosphate. Adenosyl cobinamide + ATP <=> Adenosyl cobinamide phosphate + ADP (R05221, EC 2.7.1.156). Catalysed by adenosylcobinamide kinase / adenosylcobinamide-phosphate guanylyltransferase: BOX37_08780. Alternatively: Adenosyl cobinamide + GTP <=> Adenosyl cobinamide phosphate + GDP (R06558, EC 2.7.1.156). Catalysed by adenosylcobinamide kinase / adenosylcobinamide-phosphate guanylyltransferase: BOX37_08780.
Alternative to steps 3-4: Adenosyl cobyrinate hexaamide => Adenosyl cobinamide phosphate. Adenosyl cobyrinate hexaamide + D-1-Aminopropan-2-ol O-phosphate + ATP <=> Adenosyl cobinamide phosphate + ADP + Orthophosphate (R06529, EC 6.3.1.10). Catalysed by adenosylcobinamide-phosphate synthase: BOX37_07905.
(5) Adenosyl cobinamide phosphate => Adenosine-GDP-cobinamide. Adenosyl cobinamide phosphate + GTP <=> Adenosine-GDP-cobinamide + Diphosphate (R05222, EC 2.7.7.62). Catalysed by adenosylcobinamide kinase / adenosylcobinamide-phosphate guanylyltransferase: BOX37_08780.
(6) New starting compound: Dimethylbenzimidazole => N1-(5-Phospho-alpha-D-ribosyl)-5,6-dimethylbenzimidazole. Nicotinate D-ribonucleotide + Dimethylbenzimidazole <=> Nicotinate + N1-(5-Phospho-alpha-D-ribosyl)-5,6-dimethylbenzimidazole + H+ (R04148, EC 2.4.2.21). Catalysed by nicotinate-nucleotide--dimethylbenzimidazole phosphoribosyltransferase: BOX37_08775.
(7) N1-(5-Phospho-alpha-D-ribosyl)-5,6-dimethylbenzimidazole => alpha-Ribazole. N1-(5-Phospho-alpha-D-ribosyl)-5,6-dimethylbenzimidazole + H2O <=> alpha-Ribazole + Orthophosphate (R04594, EC 3.1.3.73). Catalysed by ribonuclease H / adenosylcobalamin/alpha-ribazole phosphatase: BOX37_07935.
(8) Adenosine-GDP-cobinamide + alpha-Ribazole => Cobamide coenzyme. Cobamide coenzyme + GMP <=> Adenosine-GDP-cobinamide + alpha-Ribazole (R05223, EC 2.7.8.26). Catalysed by adenosylcobinamide-GDP ribazoletransferase: BOX37_08770.

## Heme biosynthesis, bacteria, glutamyl-tRNA => coproporphyrin III => heme (module M00926, complete in this genome)
(1) L-Glutamyl-tRNA(Glu) => (S)-4-Amino-5-oxopentanoate. Reaction R04109 (BOX37_29580), as in step 2 of module M00121.
(2) (S)-4-Amino-5-oxopentanoate => 5-Aminolevulinate. Reaction R02272 (BOX37_07365, BOX37_15260, BOX37_29530), as in step 3 of module M00121.
(3) 5-Aminolevulinate => Porphobilinogen. Reaction R00036 (BOX37_29560), as in step 4 of module M00121.
(4) Porphobilinogen => Hydroxymethylbilane. Reaction R00084 (BOX37_29575), as in step 5 of module M00121.
(5) Hydroxymethylbilane => Uroporphyrinogen III. Reaction R03165 (BOX37_24135, BOX37_29570), as in step 6 of module M00121.
(6) Uroporphyrinogen III => Coproporphyrinogen III. Reaction R03197 (BOX37_20305), as in step 7 of module M00121.
(7) Coproporphyrinogen III => Coproporphyrin III. Coproporphyrinogen III + 3 Oxygen <=> Coproporphyrin III + 3 Hydrogen peroxide (R04178, EC 1.3.3.15). Catalysed by protoporphyrinogen/coproporphyrinogen III oxidase: BOX37_20300.
(8) Coproporphyrin III => Fe-coproporphyrin III. Fe-coproporphyrin III + 2 H+ <=> Coproporphyrin III + Fe2+ (R11329, EC 4.99.1.9). Catalysed by protoporphyrin/coproporphyrin ferrochelatase: BOX37_18740.
(9) Fe-coproporphyrin III => Heme. Fe-coproporphyrin III + 2 Hydrogen peroxide <=> Heme + 2 CO2 + 4 H2O (R11522, EC 1.3.98.5). Catalysed by hydrogen peroxide-dependent heme synthase: BOX37_20285.

## Siroheme biosynthesis, glutamyl-tRNA => siroheme (module M00846, complete in this genome)
(1) L-Glutamyl-tRNA(Glu) => (S)-4-Amino-5-oxopentanoate. Reaction R04109 (BOX37_29580), as in step 2 of module M00121.
(2) (S)-4-Amino-5-oxopentanoate => 5-Aminolevulinate. Reaction R02272 (BOX37_07365, BOX37_15260, BOX37_29530), as in step 3 of module M00121.
(3) 5-Aminolevulinate => Porphobilinogen. Reaction R00036 (BOX37_29560), as in step 4 of module M00121.
(4) Porphobilinogen => Hydroxymethylbilane. Reaction R00084 (BOX37_29575), as in step 5 of module M00121.
(5) Hydroxymethylbilane => Uroporphyrinogen III. Reaction R03165 (BOX37_24135, BOX37_29570), as in step 6 of module M00121.
(6) Uroporphyrinogen III => Precorrin 2. 2 S-Adenosyl-L-methionine + Uroporphyrinogen III <=> 2 S-Adenosyl-L-homocysteine + Precorrin 2 (R03194, EC 2.1.1.107). Catalysed by uroporphyrin-III C-methyltransferase / precorrin-2 dehydrogenase / sirohydrochlorin ferrochelatase: BOX37_21180; uroporphyrinogen III methyltransferase / synthase: BOX37_29570.
(7) Precorrin 2 => Sirohydrochlorin. Precorrin 2 + NAD+ <=> Sirohydrochlorin + NADH + H+ (R03947, EC 1.3.1.76). Catalysed by uroporphyrin-III C-methyltransferase / precorrin-2 dehydrogenase / sirohydrochlorin ferrochelatase: BOX37_21180.
(8) Sirohydrochlorin => Siroheme. Siroheme + 2 H+ <=> Fe2+ + Sirohydrochlorin (R02864, EC 4.99.1.4). Catalysed by uroporphyrin-III C-methyltransferase / precorrin-2 dehydrogenase / sirohydrochlorin ferrochelatase: BOX37_21180.

## Tetrahydrofolate biosynthesis, GTP => THF (module M00126, complete in this genome)
(1) GTP => Formamidopyrimidine nucleoside triphosphate. GTP + H2O <=> Formamidopyrimidine nucleoside triphosphate (R00428, EC 3.5.4.16). Catalysed by GTP cyclohydrolase IA: BOX37_01830.
(2) Formamidopyrimidine nucleoside triphosphate => 2,5-Diaminopyrimidine nucleoside triphosphate. Formamidopyrimidine nucleoside triphosphate + H2O <=> 2,5-Diaminopyrimidine nucleoside triphosphate + Formate (R05046, EC 3.5.4.16). Catalysed by GTP cyclohydrolase IA: BOX37_01830.
(3) 2,5-Diaminopyrimidine nucleoside triphosphate <=> 2,5-Diamino-6-(5'-triphosphoryl-3',4'-trihydroxy-2'-oxopentyl)-amino-4-oxopyrimidine (R05048, EC 3.5.4.16). Catalysed by GTP cyclohydrolase IA: BOX37_01830.
(4) 2,5-Diamino-6-(5'-triphosphoryl-3',4'-trihydroxy-2'-oxopentyl)-amino-4-oxopyrimidine => 7,8-Dihydroneopterin 3'-triphosphate. 7,8-Dihydroneopterin 3'-triphosphate + H2O <=> 2,5-Diamino-6-(5'-triphosphoryl-3',4'-trihydroxy-2'-oxopentyl)-amino-4-oxopyrimidine (R04639, EC 3.5.4.16). Catalysed by GTP cyclohydrolase IA: BOX37_01830.
(5) 7,8-Dihydroneopterin 3'-triphosphate => Dihydroneopterin phosphate. Reaction R04638. No gene is listed for this step.
(6) Dihydroneopterin phosphate => 7,8-Dihydroneopterin. Reaction R04621. No gene is listed for this step.
Alternative to steps 5-6: 7,8-Dihydroneopterin 3'-triphosphate => 7,8-Dihydroneopterin. 7,8-Dihydroneopterin 3'-triphosphate + 3 H2O <=> 7,8-Dihydroneopterin + 3 Orthophosphate (R04620, EC 3.1.3.1). Catalysed by alkaline phosphatase D: BOX37_08830, BOX37_19400, BOX37_23840.
(7) 7,8-Dihydroneopterin => 6-(Hydroxymethyl)-7,8-dihydropterin. 7,8-Dihydroneopterin <=> Glycolaldehyde + 6-(Hydroxymethyl)-7,8-dihydropterin (R03504, EC 4.1.2.25). Catalysed by 7,8-dihydroneopterin aldolase/epimerase/oxygenase: BOX37_01840.
(8) 6-(Hydroxymethyl)-7,8-dihydropterin => 6-Hydroxymethyl-7,8-dihydropterin diphosphate. ATP + 6-(Hydroxymethyl)-7,8-dihydropterin <=> AMP + 6-Hydroxymethyl-7,8-dihydropterin diphosphate (R03503, EC 2.7.6.3). Catalysed by 2-amino-4-hydroxy-6-hydroxymethyldihydropteridine diphosphokinase: BOX37_01845.
(9) From the product of step 7: 6-(Hydroxymethyl)-7,8-dihydropterin => Dihydropteroate. 6-(Hydroxymethyl)-7,8-dihydropterin + 4-Aminobenzoate <=> Dihydropteroate + H2O (R03066, EC 2.5.1.15). Catalysed by dihydropteroate synthase: BOX37_01835, BOX37_25450.
(10) From the product of step 8: 6-Hydroxymethyl-7,8-dihydropterin diphosphate => Dihydropteroate. 6-Hydroxymethyl-7,8-dihydropterin diphosphate + 4-Aminobenzoate <=> Diphosphate + Dihydropteroate (R03067, EC 2.5.1.15). Catalysed by dihydropteroate synthase: BOX37_01835, BOX37_25450.
(11) Dihydropteroate => Dihydrofolate. ATP + Dihydropteroate + L-Glutamate <=> ADP + Orthophosphate + Dihydrofolate (R02237, EC 6.3.2.12, 6.3.2.17). Catalysed by dihydrofolate synthase / folylpolyglutamate synthase: BOX37_06685.
(12) Dihydrofolate <=> Tetrahydrofolate. Tetrahydrofolate + NAD+ <=> Dihydrofolate + NADH + H+ (R00936, EC 1.5.1.3). Catalysed by dihydrofolate reductase: BOX37_28735. Alternatively: Tetrahydrofolate + NADP+ <=> Dihydrofolate + NADPH + H+ (R00939, EC 1.5.1.3). Catalysed by dihydrofolate reductase: BOX37_28735.

## Pyrimidine ribonucleotide biosynthesis, UMP => UDP/UTP,CDP/CTP (module M00052, complete in this genome)
(1) UMP <=> UDP. ATP + UMP <=> ADP + UDP (R00158, EC 2.7.4.22). Catalysed by uridylate kinase: BOX37_21515.
(2) UDP <=> UTP. ATP + UDP <=> ADP + UTP (R00156, EC 2.7.4.6). Catalysed by nucleoside-diphosphate kinase: BOX37_06695.
(3) UTP => CTP. ATP + UTP + Ammonia <=> ADP + Orthophosphate + CTP (R00571, EC 6.3.4.2). Catalysed by CTP synthase: BOX37_10315. Alternatively: ATP + UTP + L-Glutamine + H2O <=> ADP + Orthophosphate + CTP + L-Glutamate (R00573, EC 6.3.4.2). Catalysed by CTP synthase: BOX37_10315.
(4) CTP <=> CDP. ATP + CDP <=> ADP + CTP (R00570, EC 2.7.4.6). Catalysed by nucleoside-diphosphate kinase: BOX37_06695.

## NAD biosynthesis, aspartate => quinolinate => NAD (module M00115, complete in this genome)
(1) L-Aspartate => Iminoaspartate. L-Aspartate + Oxygen <=> Iminoaspartate + Hydrogen peroxide (R00481, EC 1.4.3.16). Catalysed by L-aspartate oxidase: BOX37_09440.
(2) Iminoaspartate => Quinolinate. Quinolinate + 2 H2O + Orthophosphate <=> Iminoaspartate + Glycerone phosphate (R04292, EC 2.5.1.72). Catalysed by quinolinate synthase: BOX37_09435.
(3) Quinolinate => Nicotinate D-ribonucleotide. Nicotinate D-ribonucleotide + Diphosphate + CO2 <=> Quinolinate + 5-Phospho-alpha-D-ribose 1-diphosphate (R03348, EC 2.4.2.19). Catalysed by nicotinate-nucleotide pyrophosphorylase (carboxylating): BOX37_09445.
(4) Nicotinate D-ribonucleotide => Deamino-NAD+. ATP + Nicotinate D-ribonucleotide <=> Diphosphate + Deamino-NAD+ (R03005, EC 2.7.7.18). Catalysed by nicotinate-nucleotide adenylyltransferase: BOX37_06810.
(5) Deamino-NAD+ => NAD+. ATP + Deamino-NAD+ + Ammonia <=> AMP + Diphosphate + NAD+ (R00189, EC 6.3.1.5). Catalysed by NAD+ synthase: BOX37_23160.

## Pantothenate biosynthesis, valine/L-aspartate => pantothenate (module M00119, complete in this genome)
(1) L-Valine <=> 3-Methyl-2-oxobutanoic acid. L-Valine + 2-Oxoglutarate <=> 3-Methyl-2-oxobutanoic acid + L-Glutamate (R01214, EC 2.6.1.42). Catalysed by branched-chain amino acid aminotransferase: BOX37_01430, BOX37_08760.
(2) 3-Methyl-2-oxobutanoic acid => 2-Dehydropantoate. 5,10-Methylenetetrahydrofolate + 3-Methyl-2-oxobutanoic acid + H2O <=> Tetrahydrofolate + 2-Dehydropantoate (R01226, EC 2.1.2.11). Catalysed by 3-methyl-2-oxobutanoate hydroxymethyltransferase: BOX37_07995.
(3) 2-Dehydropantoate => (R)-Pantoate. (R)-Pantoate + NADP+ <=> 2-Dehydropantoate + NADPH + H+ (R02472, EC 1.1.1.169). Catalysed by 2-dehydropantoate 2-reductase: BOX37_11580.
(4) New starting compound: L-Aspartate => beta-Alanine. L-Aspartate <=> beta-Alanine + CO2 (R00489, EC 4.1.1.11). Catalysed by aspartate 1-decarboxylase: BOX37_01870, BOX37_24365.
(5) (R)-Pantoate + beta-Alanine => Pantothenate. ATP + (R)-Pantoate + beta-Alanine <=> AMP + Diphosphate + Pantothenate (R02473, EC 6.3.2.1). Catalysed by pantoate--beta-alanine ligase: BOX37_01865.

## Coenzyme A biosynthesis, pantothenate => CoA (module M00120, complete in this genome)
(1) Pantothenate => D-4'-Phosphopantothenate. ATP + Pantothenate <=> ADP + D-4'-Phosphopantothenate (R03018, EC 2.7.1.33). Catalysed by type I pantothenate kinase: BOX37_25850; type III pantothenate kinase: BOX37_01875.
(2) D-4'-Phosphopantothenate => (R)-4'-Phosphopantothenoyl-L-cysteine. CTP + D-4'-Phosphopantothenate + L-Cysteine <=> CMP + Diphosphate + (R)-4'-Phosphopantothenoyl-L-cysteine (R04231, EC 6.3.2.5). Catalysed by phosphopantothenoylcysteine decarboxylase / phosphopantothenate---cysteine ligase: BOX37_19170.
(3) (R)-4'-Phosphopantothenoyl-L-cysteine => Pantetheine 4'-phosphate. (R)-4'-Phosphopantothenoyl-L-cysteine <=> Pantetheine 4'-phosphate + CO2 (R03269, EC 4.1.1.36). Catalysed by phosphopantothenoylcysteine decarboxylase / phosphopantothenate---cysteine ligase: BOX37_19170.
(4) Pantetheine 4'-phosphate => Dephospho-CoA. ATP + Pantetheine 4'-phosphate <=> Diphosphate + Dephospho-CoA (R03035, EC 2.7.7.3). Catalysed by pantetheine-phosphate adenylyltransferase: BOX37_21795.
(5) Dephospho-CoA => CoA. ATP + Dephospho-CoA <=> ADP + CoA (R00130, EC 2.7.1.24). Catalysed by dephospho-CoA kinase: BOX37_09780.

## Biotin biosynthesis, pimeloyl-ACP/CoA => biotin (module M00123, complete in this genome)
(1) Pimeloyl-[acyl-carrier protein] => 8-Amino-7-oxononanoate. Pimeloyl-[acyl-carrier protein] + L-Alanine <=> 8-Amino-7-oxononanoate + Acyl-carrier protein + CO2 (R10124, EC 2.3.1.47). Catalysed by 8-amino-7-oxononanoate synthase: BOX37_09340, BOX37_14830.
(2) New starting compound: Pimeloyl-CoA => 8-Amino-7-oxononanoate. Pimeloyl-CoA + L-Alanine <=> 8-Amino-7-oxononanoate + CoA + CO2 (R03210, EC 2.3.1.47). Catalysed by 8-amino-7-oxononanoate synthase: BOX37_09340, BOX37_14830.
(3) 8-Amino-7-oxononanoate => 7,8-Diaminononanoate. S-Adenosyl-L-methionine + 8-Amino-7-oxononanoate <=> S-Adenosyl-4-methylthio-2-oxobutanoate + 7,8-Diaminononanoate (R03231, EC 2.6.1.62). Catalysed by adenosylmethionine---8-amino-7-oxononanoate aminotransferase: BOX37_09335.
(4) 7,8-Diaminononanoate => Dethiobiotin. ATP + 7,8-Diaminononanoate + CO2 <=> ADP + Orthophosphate + Dethiobiotin (R03182, EC 6.3.3.3). Catalysed by dethiobiotin synthetase: BOX37_09345.
(5) Dethiobiotin => Biotin. Dethiobiotin + Sulfur donor + 2 S-Adenosyl-L-methionine + 2 e- + 2 H+ <=> Biotin + 2 L-Methionine + 2 5'-Deoxyadenosine (R01078, EC 2.8.1.6). Catalysed by biotin synthase: BOX37_09390.

## Adenine ribonucleotide biosynthesis, IMP => ADP,ATP (module M00049, complete in this genome)
(1) IMP => N6-(1,2-Dicarboxyethyl)-AMP. GTP + IMP + L-Aspartate <=> GDP + Orthophosphate + N6-(1,2-Dicarboxyethyl)-AMP (R01135, EC 6.3.4.4). Catalysed by adenylosuccinate synthase: BOX37_19570, BOX37_30770.
(2) N6-(1,2-Dicarboxyethyl)-AMP => AMP. N6-(1,2-Dicarboxyethyl)-AMP <=> Fumarate + AMP (R01083, EC 4.3.2.2). Catalysed by adenylosuccinate lyase: BOX37_02590.
(3) AMP => ADP. ATP + AMP <=> 2 ADP (R00127, EC 2.7.4.3). Catalysed by adenylate kinase: BOX37_03910.
(4) ADP => ATP. ATP + NDP <=> ADP + Nucleoside triphosphate (R00331, EC 2.7.4.6). Catalysed by nucleoside-diphosphate kinase: BOX37_06695.

## Lipoic acid biosynthesis, plants and bacteria, octanoyl-ACP => dihydrolipoyl-E2/H (module M00881, complete in this genome)
(1) Octanoyl-[acp] => [Lipoyl-carrier protein E2]-N6-octanoyl-L-lysine. Octanoyl-[acp] + Lipoyl-carrier protein E2 <=> [Lipoyl-carrier protein E2]-N6-octanoyl-L-lysine + Acyl-carrier protein (R12427, EC 2.3.1.181). Catalysed by lipoyl(octanoyl) transferase: BOX37_08640.
(2) [Lipoyl-carrier protein E2]-N6-octanoyl-L-lysine => Enzyme N6-(dihydrolipoyl)lysine. [Lipoyl-carrier protein E2]-N6-octanoyl-L-lysine + [Fe-S] cluster scaffold protein carrying a [4Fe-4S]2+ cluster + 2 S-Adenosyl-L-methionine + 2 Reduced [2Fe-2S] ferredoxin + 8 H+ <=> Enzyme N6-(dihydrolipoyl)lysine + [Fe-S] cluster scaffold protein + 2 Hydrogen sulfide + 4 Fe2+ + 2 L-Methionine + 2 5'-Deoxyadenosine + 2 Oxidized [2Fe-2S] ferredoxin (R12423, EC 2.8.1.8). Catalysed by lipoyl synthase: BOX37_08635.
(3) From the substrate of step 1: Octanoyl-[acp] => [Glycine cleavage system H]-N6-octanoyl-L-lysine. Octanoyl-[acp] + Glycine cleavage system H <=> [Glycine cleavage system H]-N6-octanoyl-L-lysine + Acyl-carrier protein (R12428, EC 2.3.1.181). Catalysed by lipoyl(octanoyl) transferase: BOX37_08640.
(4) [Glycine cleavage system H]-N6-octanoyl-L-lysine => Dihydrolipoylprotein. [Glycine cleavage system H]-N6-octanoyl-L-lysine + [Fe-S] cluster scaffold protein carrying a [4Fe-4S]2+ cluster + 2 S-Adenosyl-L-methionine + 2 Reduced [2Fe-2S] ferredoxin + 8 H+ <=> Dihydrolipoylprotein + [Fe-S] cluster scaffold protein + 2 Hydrogen sulfide + 4 Fe2+ + 2 L-Methionine + 2 5'-Deoxyadenosine + 2 Oxidized [2Fe-2S] ferredoxin (R12424, EC 2.8.1.8). Catalysed by lipoyl synthase: BOX37_08635.

## Cobalamin biosynthesis, aerobic, uroporphyrinogen III => precorrin 2 => cobyrinate a,c-diamide (module M00925, partly present)
(1) Uroporphyrinogen III => Precorrin 2. Reaction R03194 (BOX37_21180, BOX37_29570), as in step 6 of module M00846.
(2) Precorrin 2 => Precorrin 3A. S-Adenosyl-L-methionine + Precorrin 2 <=> S-Adenosyl-L-homocysteine + Precorrin 3A + H+ (R03948, EC 2.1.1.130). Catalysed by precorrin-2 C20-methyltransferase / precorrin-3B C17-methyltransferase: BOX37_11645.
(3) Precorrin 3A => Precorrin 3B. Precorrin 3A + Oxygen + NADH + H+ <=> Precorrin 3B + NAD+ + H2O (R05217, EC 1.14.13.83). Catalysed by precorrin-3B synthase: BOX37_11665.
(4) Precorrin 3B => Precorrin 4. S-Adenosyl-L-methionine + Precorrin 3B <=> S-Adenosyl-L-homocysteine + Precorrin 4 (R05180, EC 2.1.1.131). Catalysed by precorrin-2 C20-methyltransferase / precorrin-3B C17-methyltransferase: BOX37_11645.
(5) Precorrin 4 => Precorrin 5. S-Adenosyl-L-methionine + Precorrin 4 <=> S-Adenosyl-L-homocysteine + Precorrin 5 (R05181, EC 2.1.1.133). Catalysed by precorrin-4/cobalt-precorrin-4 C11-methyltransferase: BOX37_28850.
(6) Precorrin 5 => Precorrin 6X. Precorrin 6X + Acetate + S-Adenosyl-L-homocysteine <=> Precorrin 5 + S-Adenosyl-L-methionine + H2O (R05219, EC 2.1.1.152). Catalysed by precorrin-6A synthase: BOX37_28725.
(7) Precorrin 6X => Precorrin 6Y. Precorrin 6Y + NADP+ <=> Precorrin 6X + NADPH + H+ (R05150, EC 1.3.1.54). Catalysed by precorrin-6A/cobalt-precorrin-6A reductase: BOX37_11635.
(8) Precorrin 6Y => Precorrin 8X. 2 S-Adenosyl-L-methionine + Precorrin 6Y <=> 2 S-Adenosyl-L-homocysteine + Precorrin 8X + CO2 (R05149, EC 2.1.1.132). Catalysed by precorrin-6B C5,15-methyltransferase / cobalt-precorrin-6B C5,C15-methyltransferase: BOX37_11625.
(9) Precorrin 8X <=> Hydrogenobyrinate (R05177, EC 5.4.99.61). Catalysed by precorrin-8X/cobalt-precorrin-8 methylmutase: cobH (BOX37_11650).
(10) Hydrogenobyrinate => Hydrogenobyrinate a,c diamide. Hydrogenobyrinate + 2 L-Glutamine + 2 ATP + 2 H2O <=> Hydrogenobyrinate a,c diamide + 2 Orthophosphate + 2 L-Glutamate + 2 ADP (R05224, EC 6.3.5.9). Catalysed by cobyrinic acid a,c-diamide synthase: BOX37_21210.
(11) Hydrogenobyrinate a,c diamide => Cob(II)yrinate a,c diamide. Hydrogenobyrinate a,c diamide + Cobalt ion + ATP + H2O <=> Cob(II)yrinate a,c diamide + Orthophosphate + ADP + H+ (R05227, EC 6.6.1.2). Catalysed by cobaltochelatase CobN: BOX37_11680.

## Menaquinone biosynthesis, chorismate (+ polyprenyl-PP) => menaquinol (module M00116, partly present)
(1) Chorismate <=> Isochorismate. Reaction R01717. No gene is listed for this step.
(2) Isochorismate => 2-Succinyl-5-enolpyruvyl-6-hydroxy-3-cyclohexene-1-carboxylate. Isochorismate + 2-Oxoglutarate <=> 2-Succinyl-5-enolpyruvyl-6-hydroxy-3-cyclohexene-1-carboxylate + CO2 (R08165, EC 2.2.1.9). Catalysed by 2-succinyl-5-enolpyruvyl-6-hydroxy-3-cyclohexene-1-carboxylate synthase: BOX37_29400.
(3) 2-Succinyl-5-enolpyruvyl-6-hydroxy-3-cyclohexene-1-carboxylate => (1R,6R)-6-Hydroxy-2-succinylcyclohexa-2,4-diene-1-carboxylate. Reaction R08166. No gene is listed for this step.
(4) (1R,6R)-6-Hydroxy-2-succinylcyclohexa-2,4-diene-1-carboxylate => 2-Succinylbenzoate. 2-Succinylbenzoate + H2O <=> (1R,6R)-6-Hydroxy-2-succinylcyclohexa-2,4-diene-1-carboxylate (R04031, EC 4.2.1.113). Catalysed by o-succinylbenzoate synthase: BOX37_31805.
